Cardiolipin Biosynthesis CL(10:0/16:1(9Z)/18:0/20:1(11Z)) (PW005513)

Organism: Saccharomyces cerevisiae S288C
Source: YMDB

Proteins
Probable 1-acyl-sn-glycerol-3-phosphate acyltransferase (SLC1, YDL052C, P33333); Glycerol-3-phosphate O-acyltransferase 1 (GPT1, YBL011W, P32784); Glycerol-3-phosphate O-acyltransferase 2 (GPT2, YKR067W, P36148); Lysophospholipid acyltransferase (ALE1, YOR175C, Q08548); CDP-diacylglycerol--glycerol-3-phosphate 3-phosphatidyltransferase (PGS1, YCL004W, P25578); Phosphatidate cytidylyltransferase (CDS1, YBR029C, P38221); Cardiolipin synthase (CRD1, YDL142C, Q07560); Lipase 5 (TGL5, YOR081C, Q12043); Lipase 4 (TGL4, YKR089C, P36165); Phosphatidylglycerophosphatase GEP4, mitochondrial (GEP4, YHR100C, P38812); Taz1p (N1NWI7); Cld1p (N1P9W4); Mitochondrial distribution and morphology protein 35 (MDM35, YKL053C-A, O60200); Mitochondrial distribution and morphology protein 10 (MDM10, YAL010C, P18409); Maintenance of mitochondrial morphology protein 1 (MMM1, YLL006W, P41800); Mitochondrial distribution and morphology protein 34 (MDM34, YGL219C, P53083); Phosphatidate cytidylyltransferase, mitochondrial (TAM41, YGR046W, P53230); Protein UPS1, mitochondrial (UPS1, YLR193C, Q05776); Lysophosphatidic acid:oleoyl-CoA acyltransferase 1 (LOA1, YPR139C, Q06508); Mitochondrial distribution and morphology protein 12 (MDM12, YOL009C, Q92328)

Metabolites
Coenzyme A; Glycerol 3-phosphate; Pyrophosphate; LPA(16:0/0:0); Cytidine triphosphate; Palmityl-CoA; Dihydroxyacetone phosphate; Cytidine monophosphate; NADPH; NADP; hexadec-2-enoyl-CoA; palmitoyl-CoA; hydron; water; phosphate; PA(16:0/16:1(9Z)); CL(10:0/16:1(9Z)/18:0/20:1(11Z)); 1-MLCL(0:0/10:0/16:1(9Z)/18:0); 2-MLCL(10:0/16:1(9Z)/18:0/0:0); CDP-DG(10:0/16:1(9Z)); CDP-DG(18:0/20:1(11Z)); PA(10:0/16:1(9Z)); PGP(16:0/16:0); PG(16:0/16:0); Glycerone phosphate

Reactions of these enzymes among the pathway's metabolites
1. PA(10:0/16:1(9Z)) + Hydrogen Ion + Cytidine triphosphate => Pyrophosphate + CDP-DG(10:0/16:1(9Z)); enzyme: Phosphatidate cytidylyltransferase (CDS1), Phosphatidate cytidylyltransferase, mitochondrial (TAM41)
2. CDP-DG(10:0/16:1(9Z)) + Glycerol 3-phosphate => PGP(16:0/16:0) + Hydrogen Ion + Cytidine monophosphate; enzyme: CDP-diacylglycerol--glycerol-3-phosphate 3-phosphatidyltransferase (PGS1)
3. PGP(16:0/16:0) + water => phosphate + PG(16:0/16:0); enzyme: Phosphatidylglycerophosphatase GEP4, mitochondrial (GEP4)
4. PG(16:0/16:0) + CDP-DG(18:0/20:1(11Z)) => Cytidine monophosphate + Hydrogen Ion + CL(10:0/16:1(9Z)/18:0/20:1(11Z)); enzyme: Cardiolipin synthase (CRD1)
5. CL(10:0/16:1(9Z)/18:0/20:1(11Z)) => 1-MLCL(0:0/10:0/16:1(9Z)/18:0); enzyme: Cld1p (N1P9W4)
6. 2-MLCL(10:0/16:1(9Z)/18:0/0:0) => CL(10:0/16:1(9Z)/18:0/20:1(11Z)); enzyme: Taz1p (N1NWI7)